A KEGG organism pathway
Organism: Corynebacterium diphtheriae C7 (beta) (Prokaryotes > Bacteria > Actinomycetota > Corynebacterium)
Projected from a reference pathway through KEGG orthologs, so not all of it need apply to this organism.

## Genes
- rfe (CDC7B_0962): putative UDP-N-acetylmuramyl pentapeptide phosphotransferase [K02851; EC 2.7.8.33, 2.7.8.35]

The pathway described above: O-Antigen repeat unit biosynthesis - Corynebacterium diphtheriae C7 (beta)
KEGG pathway cds00542
Class: Metabolism > Glycan biosynthesis and metabolism
